2702.518 (emmamglass/bacterialvaginosis_interactions): Lysine biosynthesis
Organism: Gardnerella vaginalis
3 reactions and 5 genes.
The model file names no subsystems; reactions are grouped by the subsystem or pathway that their identifiers have in BiGG, VMH, KEGG or MetaCyc, so a group may be only a fragment of its pathway.
The model names genes by KEGG entries, such as bad:BAD_1085. These are probably homologs, not this organism's own genes.

- meso-2,6-Diaminopimelate + UDP-N-acetylmuramoyl-L-alanyl-D-glutamate + ATP => UDP-N-acetylmuramoyl-L-alanyl-D-gamma-glutamyl-meso-2-6-diaminopimelate + ADP + Phosphate + H+ in the cytosol. Udp-N-Acetylmuramoyl-L-Alanyl-D-Glutamate:(L)-Meso-2,6-Diaminoheptanedioate Gamma-Ligase (Adp-Forming) (EC 6.3.2.13), encoded by bad:BAD_1085 or sanw:G7063_06460.
- UDP-N-acetylmuramoyl-L-alanyl-D-gamma-glutamyl-meso-2-6-diaminopimelate + ATP + Ala-Ala <=> ADP + Phosphate + H+ + UDP-N-acetylmuramoyl-L-alanyl-D-glutamyl-6-carboxy-L-lysyl-D-alanyl- D-alanine in the cytosol. UDP-N-acetylmuramoyl-L-alanyl-D-glutamyl-meso-2,6-diaminopimeloyl-D-alanyl-D-alanine synthetase (EC 6.3.2.10, 6.3.2.15), encoded by gvg:HMPREF0421_20470 or slac:SKTS_14590.
- N-Succinyl-L-2,6-diaminopimelate + H2O <=> LL-2,6-Diaminopimelate + Succinate in the cytosol. N-Succinyl-LL-2,6-diaminoheptanedioate amidohydrolase (EC 3.5.1.18), encoded by sgo:SGO_0459.

Genes: gvg:HMPREF0421_20470, slac:SKTS_14590, bad:BAD_1085, sanw:G7063_06460, sgo:SGO_0459